Urea cycle in Cutibacterium acnes HL087PA3
Subsystem of AGORA2 Cutibacterium acnes HL087PA3, a genome-scale metabolic model of Cutibacterium acnes HL087PA3, version 2.01. It holds 9 reactions and 10 genes.

reaction | equation | compartment | EC | gene rule | PMID
N-acetylglutamate synthase | Acetyl-CoA + L-glutamate => N-acetyl-L-glutamate(2-) + Coenzyme A + proton | cytosol | 2.3.1.1 | 765083.3.1322_19.peg | -
Acetylornithine deacetylase, reversible | N(2)-acetyl-L-ornithine + Water <=> Acetate + Ornithine | cytosol | 3.5.1.14, 3.5.1.16 | 765083.3.1324_8.peg | -
Glycine Amidinotransferase, Cytosolic | L-arginine + Glycine <=> guanidinoacetic acid + Ornithine | cytosol | 2.1.4.1 | HMPREF9581_RS07390 or WP_002520051.1 | -
ornithine carbamoyltransferase | Carbamoyl phosphate + Ornithine <=> L-citrulline + proton + hydrogenphosphate | cytosol | 2.1.3.3 | 765083.3.2424_21.peg | -
Ornithine Decarboxylase | proton + Ornithine => Carbon dioxide + Putrescine | cytosol | 4.1.1.17 | WP_002516817.1 or HMPREF9581_RS03345 | -
Spermidine Synthase | S-Adenosylmethioninamine + Putrescine => 5-Methylthioadenosine + proton + Spermidine | cytosol | 2.5.1.16 | WP_002519472.1 | -
N-acetyl-g-glutamyl-phosphate reductase | 2-acetamido-5-oxopentanoate + Nicotinamide adenine dinucleotide phosphate + hydrogenphosphate <=> N-acetyl-L-gamma-glutamyl phosphate(3-) + proton + Nicotinamide adenine dinucleotide phosphate - reduced | cytosol | 1.2.1.38 | 765083.3.1323.peg | -
Arginase | L-arginine + Water => Ornithine + Urea | cytosol | 3.5.3.1 | WP_002524476.1 | -
L-Glutamate 5-Semialdehyde Dehydratase (Spontaneous) | L-Glutamate 5-semialdehyde => 1-Pyrroline-5-carboxylate + Water + proton | cytosol | - | - | -

Genes: 765083.3.1322_19.peg, 765083.3.1324_8.peg, 765083.3.1323.peg, WP_002524476.1, HMPREF9581_RS07390, WP_002520051.1, 765083.3.2424_21.peg, WP_002516817.1, HMPREF9581_RS03345, WP_002519472.1